One subsystem of AGORA2 Staphylococcus aureus M0536, a genome-scale metabolic model of Staphylococcus aureus M0536, version 2.01: 3 reactions and 1 gene.

- 4-Hydroxymethylsalicylate + 2 H+ + NADH + O2 → 4-Hydroxymethylcatechol + CO2 + H2O + NAD+ in the cytosol. salicylate,NADH:oxygen oxidoreductase (EC 1.14.13.1), encoded by U1Q_RS15225.
- 2 H+ + m-Cresotic acid + NADH + O2 → 4-Methylcatechol + CO2 + H2O + NAD+ in the cytosol. salicylate,NADH:oxygen oxidoreductase (EC 1.14.13.1), encoded by U1Q_RS15225.
- 3-Methylsalicylate + 2 H+ + NADH + O2 → 3-Methylcatechol + CO2 + H2O + NAD+ in the cytosol. salicylate,NADH:oxygen oxidoreductase (EC 1.14.13.1), encoded by U1Q_RS15225.

Subsystem: Naphthalene degradation